Pentose and glucuronate interconversions in Streptococcus suis A7
Subsystem of Path2Models BMID000000142569, a genome-scale metabolic model of Streptococcus suis A7. It holds 10 reactions and 9 genes.
The model assigns no subsystems; reactions are grouped by the KEGG pathway of their KEGG reaction, so a group may be only a fragment of its pathway. Arrows are two-way because the pipeline did not curate directions.

reaction | equation | compartment | EC | gene rule | PMID
MNXR4653_i: D-Ribulose-5-phosphate 3-epimerase | D-xylulose 5-phosphate(2-) ⇌ D-ribulose 5-phosphate(2-) | intracellular | 5.1.3.1 | SSUA7_1815 | -
MNXR3177_i: 3-dehydro-L-gulonate-6-phosphate carboxy-lyase | H(+) + 3-dehydro-L-gulonate 6-phosphate ⇌ L-xylulose 5-phosphate(2-) + CO(2) | intracellular | 4.1.1.85 | SSUA7_1877 | -
MNXR5347_i: L-ribulose-5-phosphate 3-epimerase | L-xylulose 5-phosphate(2-) ⇌ L-ribulose 5-phosphate(2-) | intracellular | 5.-.-.-, 5.1.3.1, 5.1.3.22 | SSUA7_1876 | -
MNXR4588_i: L-ribulose-5-phosphate 4-epimerase | D-xylulose 5-phosphate(2-) ⇌ L-ribulose 5-phosphate(2-) | intracellular | 5.1.3.4 | SSUA7_1875 | -
MNXR59258_i: beta-D-glucuronoside glucuronosohydrolase | acceptor beta-D-glucuronoside + H2O ⇌ D-glucopyranuronate + a primary alcohol | intracellular | 3.2.1.31 | SSUA7_1019 | -
MNXR2849_i: D-glucuronate aldose-ketose-isomerase | D-glucopyranuronate ⇌ D-fructuronate | intracellular | 5.3.1.12 | SSUA7_1016 | -
MNXR37123_i: UTP:alpha-D-glucose-1-phosphate uridylyltransferase | H(+) + diphosphate(3-) + UDP-D-glucose(2-) ⇌ H(+) + UTP (3-) + alpha-D-glucose 1-phosphate(2-) | intracellular | 2.7.7.9 | SSUA7_1859 | -
MNXR3617_i: D-mannonate hydro-lyase | H2O + 2-dehydro-3-deoxy-D-gluconate ⇌ D-mannonate | intracellular | 4.2.1.8 | SSUA7_1015 | -
MNXR55612_i: D-Galacturonate aldose-ketose-isomerase | D-Tagaturonate ⇌ alpha-D-galacturonate | intracellular | 5.3.1.12 | SSUA7_1016 | -
MNXR59298_i: ATP:L-xylulose 1-phosphotransferase | ATP + L-Xylulose ⇌ ADP + L-Xylulose 1-phosphate | intracellular | 2.7.1.5 | SSUA7_0859 | -